One subsystem of Model Exported from COBRA Toolbox (Robaina/cgem_galapagos), a genome-scale metabolic model of Prochlorococcus marinus subsp. pastoris str. CCMP1986: 21 reactions.

reaction | equation | compartment | EC | gene rule | PMID
Fake Amino Sugars Transport | Amino sugars pool [cytoplasm] <-> Amino sugars pool [extracellular] | several | - | - | -
Fake Amino Acids Transport | Amino Acid Pool biomass precursor [cytoplasm] <-> amino acid pool e [extracellular] | several | - | - | -
Fake A35bp Transport | Adenosine 3_5-bisphosphate [cytoplasm] <-> Adenosine 3_5-bisphosphate [extracellular] | several | - | - | -
Fake acp Transport | Acyl-carrier protein [cytoplasm] <-> Acyl-carrier protein [extracellular] | several | - | - | -
Fake Apo acp Transport | Apo-(acyl-carrier-protein) [cytoplasm] <-> Apo-(acyl-carrier-protein) [extracellular] | several | - | - | -
Fake Thioredoxin Transport | Thioredoxin [cytoplasm] <-> Thioredoxin [extracellular] | several | - | - | -
Fake Free fatty acids Transport | Free fatty acids [cytoplasm] <-> Free fatty acids [extracellular] | several | - | - | -
Fake 7_Aminomethyl_7_carbaguanine Transport | 7-Aminomethyl-7-carbaguanine [cytoplasm] <-> 7-Aminomethyl-7-carbaguanine [extracellular] | several | - | - | -
Fake Artificial_protein Transport | Artificial Protein biomass precursor [cytoplasm] <-> Artificial Protein biomass precursor [extracellular] | several | - | - | -
Vitamin B12 Transport | Cobamide coenzyme [cytoplasm] <-> Cobamide coenzyme [extracellular] | several | - | - | -
Fake FAD Transport | FAD [cytoplasm] <-> FAD [extracellular] | several | - | - | -
Glycolaldehyde Transport | Glycolaldehyde [cytoplasm] <-> Glycolaldehyde [extracellular] | several | - | - | -
Fake Lipoylprotein Transport | Lipoylprotein [cytoplasm] <-> Lipoylprotein [extracellular] | several | - | - | -
Fake Menaquinone Transport | Menaquinone [cytoplasm] <-> Menaquinone [extracellular] | several | - | - | -
Methanol Transport | Methanol [cytoplasm] <-> Methanol [extracellular] | several | - | - | -
Fake Nicotinate Transport | Nicotinate [cytoplasm] <-> Nicotinate [extracellular] | several | - | - | -
Fake S-Adenosyl-4-methylthio-2-oxobutanoate Release | S-Adenosyl-4-methylthio-2-oxobutanoate [cytoplasm] <-> S-Adenosyl-4-methylthio-2-oxobutanoate [extracellular] | several | - | - | -
FakeS_Methyl_5_thio_D_ribose Release | S-Methyl-5-thio-D-ribose [cytoplasm] <-> S-Methyl-5-thio-D-ribose [extracellular] | several | - | - | -
Fake THF polyglutamate Transport | THF-polyglutamate [cytoplasm] <-> THF-polyglutamate [extracellular] | several | - | - | -
Fake Thiamin diphosphate Transport | Thiamin diphosphate [cytoplasm] <-> Thiamin diphosphate [extracellular] | several | - | - | -
Fake tRNA Transport | tRNA [cytoplasm] <-> tRNA [extracellular] | several | - | - | -

Subsystem: Fake Transport Reaction